A KEGG organism pathway
Organism: Candidatus Carsonella ruddii CS (Prokaryotes > Bacteria > other Gammaproteobacteria > Carsonella)
Derived from the reference map by orthology, which does not show that the pathway is active here.

[Reactions]
* Succinyl-CoA <=> Succinate. ATP + Succinate + CoA <=> ADP + Orthophosphate + Succinyl-CoA (R00405, EC 6.2.1.5). Catalysed by succinyl-CoA synthetase alpha subunit: sucD (A33Y_0128); succinyl-CoA synthetase beta subunit: sucC (A33Y_0129).
* (S)-Malate => Oxaloacetate. (S)-Malate + Quinone <=> Oxaloacetate + Hydroquinone (R00361, EC 1.1.5.4). Catalysed by malate dehydrogenase (quinone): mqo (A33Y_0139).

Name of this pathway: Citrate cycle (TCA cycle) - Candidatus Carsonella ruddii CS
KEGG pathway crc00020
Class: Metabolism > Carbohydrate metabolism
